One subsystem of AGORA2 Bacillus cereus BMG1 7, a genome-scale metabolic model of Bacillus cereus BMG1 7, version 2.01: 4 reactions and 7 genes.

1. Adenine Phosphoribosyltransferase, EC 2.4.2.7, 2.4.2.8
   Adenine + 5-Phospho-alpha-D-ribose 1-diphosphate -> AMP + Diphosphate  (cytosol)
   Genes: IES_RS04140 or WP_000346215.1

2. Guanine Phosphoribosyltransferase, EC 2.4.2.22, 2.4.2.7, 2.4.2.8
   Guanine + 5-Phospho-alpha-D-ribose 1-diphosphate -> GMP + Diphosphate  (cytosol)
   Genes: IES_RS02070 or IES_RS23875

3. Hypoxanthine Phosphoribosyltransferase (Hypoxanthine), EC 2.4.2.8
   Hypoxanthine + 5-Phospho-alpha-D-ribose 1-diphosphate -> IMP + Diphosphate  (cytosol)
   Genes: IES_RS23875 or IES_RS02070

4. uracil phosphoribosyltransferase, EC 2.4.2.9
   5-Phospho-alpha-D-ribose 1-diphosphate + uracil -> Diphosphate + UMP  (cytosol)
   Genes: (IES_RS06855 or IES_RS25110 or WP_000517539.1) and IES_RS06855

Genes: IES_RS04140, WP_000346215.1, IES_RS02070, IES_RS23875, IES_RS06855, IES_RS25110, WP_000517539.1

Subsystem: Nucleotide salvage pathway